Cardiolipin Biosynthesis CL(11:0/a-13:0/16:0/18:2(9Z,11Z)) (SMP0260118)

Organism: Mus musculus
Category: Metabolite Pathway / Metabolic

Description:
Cardiolipin (CL) is an important component of the inner mitochondrial membrane where it constitutes about 20% of the total lipid composition. It is essential for the optimal function of numerous enzymes that are involved in mitochondrial energy metabolism (Wikipedia). Cardiolipin biosynthesis occurs mainly in the mitochondria, but there also exists an alternative synthesis route for CDP-diacylglycerol that takes place in the endoplasmic reticulum. This second route may supplement this pathway. All membrane-localized enzymes are coloured dark green in the image. First, dihydroxyacetone phosphate (or glycerone phosphate) from glycolysis is used by the cytosolic enzyme glycerol-3-phosphate dehydrogenase [NAD(+)] to synthesize sn-glycerol 3-phosphate. Second, the mitochondrial outer membrane enzyme glycerol-3-phosphate acyltransferase esterifies an acyl-group to the sn-1 position of sn-glycerol 3-phosphate to form 1-acyl-sn-glycerol 3-phosphate (lysophosphatidic acid or LPA). Third, the enzyme 1-acyl-sn-glycerol-3-phosphate acyltransferase converts LPA into phosphatidic acid (PA or 1,2-diacyl-sn-glycerol 3-phosphate) by esterifying an acyl-group to the sn-2 position of the glycerol backbone. PA is then transferred to the inner mitochondrial membrane to continue cardiolipin synthesis. Fourth, magnesium-dependent phosphatidate cytidylyltransferase catalyzes the conversion of PA into CDP-diacylglycerol. Fifth, CDP-diacylglycerol--glycerol-3-phosphate 3-phosphatidyltransferase synthesizes phosphatidylglycerophosphate (PGP). Sixth, phosphatidylglycerophosphatase and protein-tyrosine phosphatase dephosphorylates PGP to form phosphatidylglycerol (PG). Last, cardiolipin synthase catalyzes the synthesis of cardiolipin by transferring a phosphatidyl group from a second CDP-diacylglycerol to PG. It requires a divalent metal cation cofactor.

Reactions among these elements:
1. Dihydroxyacetone phosphate + NADH => Glycerol 3-phosphate + NAD; enzyme: Glycerol-3-phosphate dehydrogenase [NAD(+)], cytoplasmic (Gpd1)

Proteins:
Glycerol-3-phosphate dehydrogenase [NAD(+)], cytoplasmic (Gpd1, P13707); Glycerol-3-phosphate dehydrogenase [NAD(+)], cytoplasmic (Gpd1, Q5DTS5); 1-Acyl-sn-glycerol-3-phosphate acyltransferase epsilon (Agpat5, Q9D1E8); 1-acyl-sn-glycerol-3-phosphate acyltransferase epsilon (Agpat5, Q8CGN6); Phosphatidate cytidylyltransferase 2 (Cds2, Q99L43); Phosphatidate cytidylyltransferase 2 (Cds2, Q6NSU1); CDP-diacylglycerol--glycerol-3-phosphate 3-phosphatidyltransferase, mitochondrial (Pgs1, Q8BHF7); CDP-diacylglycerol--glycerol-3-phosphate 3-phosphatidyltransferase, mitochondrial (Pgs1, Q8R4R7); Phosphatidylglycerophosphatase and protein-tyrosine phosphatase 1 (Ptpmt1, Q66GT5); Phosphatidylglycerophosphatase and protein-tyrosine phosphatase 1 (Ptpmt1, Q9D622); Glycerol-3-phosphate acyltransferase; Cardiolipin synthase

Genes in the diagram:
Gpam, Crls1

Metabolites:
Anteisotridecanoyl-CoA; Coenzyme A; Cytidine monophosphate; Cytidine triphosphate; Dihydroxyacetone phosphate; Glycerol 3-phosphate; Hydrogen Ion; NAD; NADH; PG(16:0/16:0); Phosphate; Pyrophosphate; Undecanoyl-CoA; Water

References:
PMID 3027100, PMID 3755721, PMID 3015943, PMID 1721057, PMID 16682971, PMID 16141072